Nostoc-punctiforme (paromita98/RECONSTRUCTION-OF-GENOME-SCALE-METABOLIC-MODEL): Reactions with no subsystem (part 1 of 2)
Organism: Nostoc punctiforme
295 reactions and 84 genes.

1. ATP phosphohydrolase (polar-amino-acid-importing), EC 3.6.3.21
   H2O [cytosol] + ATP [cytosol] + L-Glutamate [extracellular space] -> Phosphate [cytosol] + H+ [cytosol] + ADP [cytosol] + L-Glutamate [cytosol]
   Genes: NC_010628_1_3552157_3553659 or NC_010628_1_7810839_7811585

2. GLUt2
   L-Glutamate [extracellular space] + H+ [extracellular space] <-> H+ [cytosol] + L-Glutamate [cytosol]
   Genes: NC_010628_1_6036670_6035435 or NC_010628_1_6117297_6116578

3. Na+/glutamate symport
   L-Glutamate [extracellular space] + Na+ [extracellular space] <-> L-Glutamate [cytosol] + Na+ [cytosol]
   Genes: NC_010628_1_6036670_6035435 or NC_010628_1_6117297_6116578

4. Bacterial Gram-negative biomass reaction
   34.9229 H2O + 0.00394668 TPP + 0.00394668 Riboflavin + 40.1655 ATP + 0.00394668 NAD + 0.00729445 Fe2+ + 0.00729445 fe3 + 0.249808 L-Glutamate + 0.249808 L-Glutamine + 0.00394668 GSH + 0.00394668 NADP + 0.00394668 CoA + 0.136423 UTP + 0.00394668 FAD + 0.00394668 Pyridoxal phosphate + 0.145888 L-Methionine + 0.00394668 S-Adenosyl-L-methionine + 0.204842 L-Serine + 0.487625 L-Alanine + 0.203372 GTP + 0.228824 L-Aspartate + 0.581552 Glycine + 0.325749 L-Lysine + 0.228824 L-Asparagine + 0.00729445 Sulfate + 0.280784 L-Arginine + 0.126318 CTP + 0.209839 L-Proline + 0.0539585 L-Tryptophan + 0.175865 L-Phenylalanine + 0.130899 L-Tyrosine + 0.240815 L-Threonine + 0.0869331 L-Cysteine + 0.00394668 Tetrahydrofolate + 0.00394668 10-Formyltetrahydrofolate + 0.00394668 5-Methyltetrahydrofolate + 0.427671 L-Leucine + 0.0246833 dATP + 0.00394668 Putrescine + 0.0899308 L-Histidine + 0.401691 L-Valine + 0.0254861 dGTP + 0.0246833 TTP + 0.275788 L-Isoleucine + 0.0254861 dCTP + 0.00729445 Mg + 0.00729445 Co2+ + 0.00729445 Cl- + 0.013799 Bactoprenyl diphosphate + 0.00394668 Heme + 0.00729445 Mn2+ + 0.00729445 Zn2+ + 0.00394668 Spermidine + 0.00394668 ACP + 0.00729445 Ca2+ + 0.00729445 Cu2+ + 0.00729445 K+ + 0.00394668 Calomide + 0.00394668 Siroheme + 0.0104044 Phosphatidylglycerol dioctadecanoyl + 0.0104044 Stearoylcardiolipin (B. subtilis) + 0.0104044 Diisoheptadecanoylphosphatidylglycerol + 0.0104044 Isoheptadecanoylcardiolipin (B. subtilis) + 0.0104044 Dianteisoheptadecanoylphosphatidylglycerol + 0.0104044 Anteisoheptadecanoylcardiolipin (B. subtilis) + 0.0104044 phosphatidylethanolamine dioctadecanoyl + 0.0104044 Dianteisoheptadecanoylphosphatidylethanolamine + 0.0104044 Diisoheptadecanoylphosphatidylethanolamine + 0.013799 core oligosaccharide lipid A + 0.013799 Peptidoglycan polymer (n subunits) -> 0.731928 PPi + 39.9927 Phosphate + 40 H+ + 40 ADP + 0.00394668 Cobinamide + 0.00394668 apo-ACP + 0.00394668 Dimethylbenzimidazole + 0.013799 Peptidoglycan polymer (n-1 subunits) + Biomass  (cytosol)

5. Nicotinate-nucleotide:dimethylbenzimidazole phospho-D-ribosyltransferase, EC 2.4.2.21
   Nicotinate ribonucleotide + Dimethylbenzimidazole <-> H+ + Niacin + alpha-Ribazole 5'-phosphate  (cytosol)

6. alpha-ribazole 5-phosphate phosphatase, EC 3.1.3.73
   H2O + alpha-Ribazole 5'-phosphate -> Phosphate + alpha-Ribazole  (cytosol)

7. Adenosylcobalamin 5'-phosphate synthase, EC 2.7.8.26
   Adenosylcobinamide-GDP + alpha-Ribazole <-> H+ + GMP + Calomide  (cytosol)

8. CoA:apo-[acyl-carrier-protein] pantetheinephosphotransferase, EC 2.7.8.7
   CoA + apo-ACP <-> H+ + Adenosine 3-5-bisphosphate + ACP  (cytosol)

9. Peptidoglycan subunit synthesis
   Undecaprenyl-diphospho-N-acetylmuramoyl--N-acetylglucosamine-L-ala-D-glu-meso-2-6-diaminopimeloyl-D-ala-D-ala + Peptidoglycan polymer (n-1 subunits) <-> Bactoprenyl diphosphate + Peptidoglycan polymer (n subunits)  (cytosol)

10. L-2-Aminoadipate:2-oxoglutarate aminotransferase, EC 2.6.1.39
   2-Oxoglutarate + L-2-Aminoadipate <-> L-Glutamate + 2-Oxoadipate  (cytosol)

11. D-Glucose-ABC transport, EC 7.5.2.-
   H2O [cytosol] + ATP [cytosol] + D-Glucose [extracellular space] -> Phosphate [cytosol] + H+ [cytosol] + D-Glucose [cytosol] + ADP [cytosol]
   Genes: NC_010628_1_6587168_6585618 or NC_010628_1_6766852_6768012 or NC_010628_1_7336655_7335300

12. ATP phosphohydrolase (polar-amino-acid-importing), EC 3.6.3.21
   H2O [cytosol] + ATP [cytosol] + L-Aspartate [extracellular space] -> Phosphate [cytosol] + H+ [cytosol] + ADP [cytosol] + L-Aspartate [cytosol]
   Genes: NC_010628_1_3552157_3553659 or NC_010628_1_7810839_7811585

13. Aspartate-H+ symport
   L-Aspartate [extracellular space] + H+ [extracellular space] <-> H+ [cytosol] + L-Aspartate [cytosol]
   Genes: NC_010628_1_3797942_3799393 or NC_010628_1_6036670_6035435

14. sulfate-transporting ATPase, EC 3.6.3.25
   H2O [cytosol] + ATP [cytosol] + Sulfate [extracellular space] -> Phosphate [cytosol] + H+ [cytosol] + ADP [cytosol] + Sulfate [cytosol]
   Genes: NC_010628_1_5538907_5537783 or NC_010628_1_6673350_6674114 or NC_010628_1_6674152_6674877

15. sulfate transport in via proton symport, EC 2.A.53.-.-
   Sulfate [extracellular space] + 2 H+ [extracellular space] <-> 2 H+ [cytosol] + Sulfate [cytosol]
   Genes: NC_010628_1_2179936_2176880 or NC_010628_1_3098990_3102121 or NC_010628_1_3392756_3391275 or NC_010628_1_3797942_3799393 or NC_010628_1_5041388_5044462

16. sulfate transport via sodium symport
   Sulfate [extracellular space] + 2 Na+ [extracellular space] <-> Sulfate [cytosol] + 2 Na+ [cytosol]
   Genes: NC_010628_1_2179936_2176880 or NC_010628_1_3098990_3102121 or NC_010628_1_3392756_3391275 or NC_010628_1_3797942_3799393 or NC_010628_1_5041388_5044462

17. ATP phosphohydrolase (polar-amino-acid-importing), EC 3.6.3.21, 7.4.2.1
   H2O [cytosol] + ATP [cytosol] + L-Glutamine [extracellular space] -> Phosphate [cytosol] + H+ [cytosol] + ADP [cytosol] + L-Glutamine [cytosol]
   Genes: NC_010628_1_3552015_3551287 or NC_010628_1_3552157_3553659 or NC_010628_1_7810839_7811585

18. Urea-ABC transport
   H2O [cytosol] + ATP [cytosol] + Urea [extracellular space] -> Phosphate [cytosol] + H+ [cytosol] + ADP [cytosol] + Urea [cytosol]
   Genes: NC_010628_1_5732669_5733976

19. Urea transport via facilitate diffusion
   Urea [extracellular space] <-> Urea [cytosol]

20. choline transport via ABC system
   H2O [cytosol] + ATP [cytosol] + Choline [extracellular space] -> Phosphate [cytosol] + H+ [cytosol] + Choline [cytosol] + ADP [cytosol]
   Genes: NC_010628_1_7336655_7335300

21. nonpolar-amino-acid-transporting ATPase, EC 3.6.3.22
   H2O [cytosol] + ATP [cytosol] + L-Leucine [extracellular space] -> Phosphate [cytosol] + H+ [cytosol] + ADP [cytosol] + L-Leucine [cytosol]
   Genes: NC_010628_1_3435248_3434127 or NC_010628_1_6288685_6287984 or NC_010628_1_6291206_6290460 or NC_010628_1_6293748_6292828

22. D-galactose transport via ABC system
   H2O [cytosol] + ATP [cytosol] + Galactose [extracellular space] -> Phosphate [cytosol] + H+ [cytosol] + ADP [cytosol] + Galactose [cytosol]
   Genes: NC_010628_1_6587168_6585618 or NC_010628_1_7336655_7335300

23. D-galactose transport in via proton symport
   Galactose [extracellular space] + H+ [extracellular space] <-> H+ [cytosol] + Galactose [cytosol]
   Genes: NC_010628_1_6584522_6583119

24. putrescine transport via ABC system, EC 3.6.3.31
   H2O [cytosol] + ATP [cytosol] + Putrescine [extracellular space] -> Phosphate [cytosol] + H+ [cytosol] + ADP [cytosol] + Putrescine [cytosol]
   Genes: NC_010628_1_4686946_4685978 or NC_010628_1_5538907_5537783

25. carboxyspermidine:NADP+ oxidoreductase, EC 1.5.1.-, 1.5.1.43
   H+ + NADPH + Putrescine + L-Aspartate4-semialdehyde <-> H2O + NADP + (2S)-2-amino-5-[(3-aminopropyl)amino]pentanoate  (cytosol)

26. carboxyspermidine carboxy-lyase (spermidine-forming), EC 4.1.1.-, 4.1.1.96
   H+ + (2S)-2-amino-5-[(3-aminopropyl)amino]pentanoate -> CO2 + Spermidine  (cytosol)

27. spermidine transport in via proton antiport
   Spermidine [cytosol] + H+ [extracellular space] -> H+ [cytosol] + Spermidine [extracellular space]

28. spermidine transport via ABC system, EC 3.6.3.31
   H2O [cytosol] + ATP [cytosol] + Spermidine [extracellular space] -> Phosphate [cytosol] + H+ [cytosol] + ADP [cytosol] + Spermidine [cytosol]
   Genes: NC_010628_1_4686946_4685978 or NC_010628_1_5538907_5537783

29. nonpolar-amino-acid-transporting ATPase, EC 3.6.3.22
   H2O [cytosol] + ATP [cytosol] + L-Proline [extracellular space] -> Phosphate [cytosol] + H+ [cytosol] + ADP [cytosol] + L-Proline [cytosol]
   Genes: NC_010628_1_3435248_3434127 or NC_010628_1_3552009_3551320 or NC_010628_1_7593193_7595025 or NC_010628_1_7810860_7811585

30. D-xylose transport via ABC system
   H2O [cytosol] + ATP [cytosol] + Xylose [extracellular space] -> Phosphate [cytosol] + H+ [cytosol] + ADP [cytosol] + Xylose [cytosol]
   Genes: NC_010628_1_5860646_5859180 or NC_010628_1_6587168_6585618 or NC_010628_1_6766852_6767982 or NC_010628_1_7336655_7335300

31. D-xylose transport in via proton symport
   Xylose [extracellular space] + H+ [extracellular space] <-> H+ [cytosol] + Xylose [cytosol]
   Genes: NC_010628_1_6584522_6583119

32. nonpolar-amino-acid-transporting ATPase, EC 3.6.3.22
   H2O [cytosol] + ATP [cytosol] + L-Valine [extracellular space] -> Phosphate [cytosol] + H+ [cytosol] + ADP [cytosol] + L-Valine [cytosol]
   Genes: NC_010628_1_3552030_3551293 or NC_010628_1_6288685_6287984 or NC_010628_1_6291206_6290460 or NC_010628_1_6293748_6292828 or NC_010628_1_7810860_7811585

33. ATP phosphohydrolase (polar-amino-acid-importing), EC 3.6.3.21
   H2O [cytosol] + ATP [cytosol] + L-Threonine [extracellular space] -> Phosphate [cytosol] + H+ [cytosol] + ADP [cytosol] + L-Threonine [cytosol]
   Genes: NC_010628_1_6288685_6287984 or NC_010628_1_6291206_6290460 or NC_010628_1_6293748_6292828 or NC_010628_1_7810860_7811585

34. ATP phosphohydrolase (taurine-importing), EC 3.6.3.36, 3.A.1.17.-
   H2O [cytosol] + ATP [cytosol] + Taurine [extracellular space] -> Phosphate [cytosol] + H+ [cytosol] + ADP [cytosol] + Taurine [cytosol]
   Genes: NC_010628_1_7267301_7268041

35. thiosulfate transport via ABC system, EC 3.6.3.25, 7.3.2.d
   H2O [cytosol] + ATP [cytosol] + H2S2O3 [extracellular space] -> Phosphate [cytosol] + H+ [cytosol] + ADP [cytosol] + H2S2O3 [cytosol]
   Genes: NC_010628_1_6673350_6674114 or NC_010628_1_6674152_6674877

36. nonpolar-amino-acid-transporting ATPase, EC 3.6.3.22
   H2O [cytosol] + ATP [cytosol] + L-Isoleucine [extracellular space] -> Phosphate [cytosol] + H+ [cytosol] + ADP [cytosol] + L-Isoleucine [cytosol]
   Genes: NC_010628_1_6288685_6287984 or NC_010628_1_6291206_6290460 or NC_010628_1_6293748_6292828

37. Carnitine-ABC transport
   H2O [cytosol] + ATP [cytosol] + Carnitine [extracellular space] -> Phosphate [cytosol] + H+ [cytosol] + ADP [cytosol] + Carnitine [cytosol]
   Genes: NC_010628_1_2510870_2509419

38. L-carnitine outward transport (H+ antiport)
   Carnitine [extracellular space] + H+ [extracellular space] <-> H+ [cytosol] + Carnitine [cytosol]
   Genes: NC_010628_1_2510870_2509419

39. transport of l-carnitine [extraorganism-cytosol](secondary symport)
   H+ [extracellular space] + Carnitine [periplasm] <-> H+ [cytosol] + Carnitine [cytosol]
   Genes: NC_010628_1_2510870_2509419

40. Glycine betaine transport via ABC system, EC 3.A.1.12.-
   H2O [cytosol] + ATP [cytosol] + BET [extracellular space] -> Phosphate [cytosol] + H+ [cytosol] + ADP [cytosol] + BET [cytosol]
   Genes: NC_010628_1_7593193_7595025

41. Crotono-betaine ABC transport
   H2O [cytosol] + ATP [cytosol] + crotonobetaine [extracellular space] -> Phosphate [cytosol] + H+ [cytosol] + ADP [cytosol] + crotonobetaine [cytosol]
   Genes: NC_010628_1_2510870_2509419

42. cronobetaine outward transport (H+ antiport)
   crotonobetaine [extracellular space] + H+ [extracellular space] <-> H+ [cytosol] + crotonobetaine [cytosol]
   Genes: NC_010628_1_2510870_2509419

43. Transport of cytidine, extracellular
   H+ [extracellular space] + Cytidine [extracellular space] <-> H+ [cytosol] + Cytidine [cytosol]
   Genes: NC_010628_1_5860646_5859180

44. cytidine transport in via sodium symport
   Cytidine [extracellular space] + Na+ [extracellular space] <-> Cytidine [cytosol] + Na+ [cytosol]
   Genes: NC_010628_1_5860646_5859180

45. Guanosine ion-coupled transport
   H+ [extracellular space] + Guanosine [extracellular space] <-> H+ [cytosol] + Guanosine [cytosol]
   Genes: NC_010628_1_5860646_5859180

46. transport of guanosine [extraorganism-cytosol](secondary symport)
   H+ [extracellular space] + Guanosine [periplasm] <-> H+ [cytosol] + Guanosine [cytosol]
   Genes: NC_010628_1_5860646_5859180

47. Na+/malate symporter
   L-Malate [extracellular space] + 2 Na+ [extracellular space] <-> L-Malate [cytosol] + 2 Na+ [cytosol]
   Genes: NC_010628_1_6036670_6035435

48. Maltose permease MAL31, EC 2.A.56.-.-
   2 H+ [extracellular space] + L-Malate [extracellular space] <-> 2 H+ [cytosol] + L-Malate [cytosol]
   Genes: NC_010628_1_6036670_6035435

49. transport of malate [extraorganism-cytosol](secondary symport) TDT family
   H+ [extracellular space] + L-Malate [periplasm] <-> H+ [cytosol] + L-Malate [cytosol]
   Genes: NC_010628_1_6036670_6035435

50. (S)-Malate:CoA ligase (ADP-forming), EC 6.2.1.9
   ATP + CoA + L-Malate -> Phosphate + ADP + Malyl-CoA  (cytosol)

51. nonpolar-amino-acid-transporting ATPase, EC 3.6.3.22
   H2O [cytosol] + ATP [cytosol] + L-Methionine [extracellular space] -> Phosphate [cytosol] + H+ [cytosol] + ADP [cytosol] + L-Methionine [cytosol]
   Genes: NC_010628_1_6293748_6292828

52. D-glucose transport via PEP:Pyr PTS
   Phosphoenolpyruvate [cytosol] + D-Glucose [extracellular space] -> Pyruvate [cytosol] + D-glucose-6-phosphate [cytosol]
   Genes: NC_010628_1_1397941_1395962

53. pyruvate reversible transport via proton symport
   H+ [extracellular space] + Pyruvate [extracellular space] <-> H+ [cytosol] + Pyruvate [cytosol]
   Genes: NC_010628_1_5730787_5732352

54. 3-deoxy-D-manno-octulosonate D-arabinose-lyase (pyruvate-forming), EC 4.1.2.23
   KDO <-> Pyruvate + D-Arabinose  (cytosol)

55. D-Arabinose transport via proton symport
   H+ [extracellular space] + D-Arabinose [extracellular space] <-> H+ [cytosol] + D-Arabinose [cytosol]
   Genes: NC_010628_1_6584522_6583119 or NC_010628_1_6903766_6902465

56. D-arabinose aldose-ketose-isomerase, EC 5.3.1.3
   D-Arabinose <-> D-Ribulose  (cytosol)

57. D-ribose aldose-ketose-isomerase, EC 5.3.1.20
   D-Ribose <-> D-Ribulose  (cytosol)

58. myo-Inositol Synthesis, EC 3.1.3.25
   H2O + D-glucose-6-phosphate -> Phosphate + L-Inositol  (cytosol)

59. Myo-inositol transporter 1
   H+ [extracellular space] + L-Inositol [extracellular space] <-> H+ [cytosol] + L-Inositol [cytosol]
   Genes: NC_010628_1_6584522_6583119

60. Na+/myo-inositol symporter (periplasm)
   Na+ [extracellular space] + L-Inositol [extracellular space] <-> L-Inositol [cytosol] + Na+ [cytosol]
   Genes: NC_010628_1_6584522_6583119

61. INSt2r
   H+ [extracellular space] + Inosine [extracellular space] <-> H+ [cytosol] + Inosine [cytosol]
   Genes: NC_010628_1_5860646_5859180

62. transport of inosine [extraorganism-cytosol](secondary symport)
   H+ [extracellular space] + Inosine [periplasm] <-> H+ [cytosol] + Inosine [cytosol]
   Genes: NC_010628_1_5860646_5859180

63. ADNt2r
   H+ [extracellular space] + Adenosine [extracellular space] <-> H+ [cytosol] + Adenosine [cytosol]
   Genes: NC_010628_1_5860646_5859180

64. transport of adenosine [extraorganism-cytosol](secondary symport)
   H+ [extracellular space] + Adenosine [periplasm] <-> H+ [cytosol] + Adenosine [cytosol]
   Genes: NC_010628_1_5860646_5859180

65. S-Adenosyl-L-homocysteine hydrolase, EC 3.3.1.1
   H2O + S-Adenosyl-homocysteine <-> Adenosine + Homocysteine  (cytosol)

66. Ammonia transport via diffusion
   NH3 [extracellular space] <-> NH3 [cytosol]
   Genes: NC_010628_1_4092547_4091252

67. acetate reversible transport via proton symport, EC 2.A.1.13.-
   H+ [extracellular space] + Acetate [extracellular space] <-> H+ [cytosol] + Acetate [cytosol]
   Genes: NC_010628_1_5041391_5044465 or NC_010628_1_5730847_5732349 or NC_010628_1_6036670_6035435

68. Na+/Acetate symport (periplasm)
   Na+ [extracellular space] + Acetate [extracellular space] <-> Acetate [cytosol] + Na+ [cytosol]
   Genes: NC_010628_1_5041391_5044465 or NC_010628_1_5730847_5732349 or NC_010628_1_6036670_6035435

69. arsenite transporter via uniport
   Arsenite [cytosol] <-> Arsenite [extracellular space]
   Genes: NC_010628_1_8009222_8010253

70. D-fructose transport via PEP:Pyr PTS
   Phosphoenolpyruvate [cytosol] + D-Fructose [extracellular space] -> Pyruvate [cytosol] + D-fructose-1-phosphate [cytosol]
   Genes: NC_010628_1_1397548_1396028

71. D-glucosamine transport via PEP:Pyr PTS
   Phosphoenolpyruvate [cytosol] + GLUM [extracellular space] -> Pyruvate [cytosol] + D-Glucosamine phosphate [cytosol]
   Genes: NC_010628_1_1397941_1395962

72. D-glucose transport in via proton symport
   D-Glucose [extracellular space] + H+ [extracellular space] -> H+ [cytosol] + D-Glucose [cytosol]
   Genes: NC_010628_1_6584522_6583119

73. potassium irreversible transport via proton symporter, EC 2.A.37.-.-
   H+ [cytosol] + K+ [extracellular space] <-> H+ [extracellular space] + K+ [cytosol]
   Genes: NC_010628_1_5438339_5439460

74. maltose transport via PEP:Pyr PTS
   Phosphoenolpyruvate [cytosol] + Maltose [extracellular space] -> Pyruvate [cytosol] + maltose-6-phosphate [cytosol]
   Genes: NC_010628_1_1397941_1395962

75. D-mannose transport in via proton symport
   H+ [extracellular space] + D-Mannose [extracellular space] <-> H+ [cytosol] + D-Mannose [cytosol]
   Genes: NC_010628_1_6584522_6583119

76. manganese transport in via proton antiport, EC 2.A.55.-.-
   2 H+ [cytosol] + Mn2+ [extracellular space] <-> Mn2+ [cytosol] + 2 H+ [extracellular space]
   Genes: NC_010628_1_3390893_3389646 or NC_010628_1_7781512_7782591

77. Na(+)-transporting ATPase, EC 3.6.3.7, 7.2.2.1, 7.2.2.3
   H2O [cytosol] + ATP [cytosol] + Na+ [cytosol] -> Phosphate [cytosol] + H+ [cytosol] + ADP [cytosol] + Na+ [extracellular space]
   Genes: NC_010628_1_5496355_5494934 or NC_010628_1_6020998_6022509 or NC_010628_1_6674152_6674877 or NC_010628_1_7640073_7637302

78. propionate transp or t in via proton symp or t, EC 2.A.20.-.-
   H+ [extracellular space] + Propionate [extracellular space] <-> H+ [cytosol] + Propionate [cytosol]
   Genes: NC_010628_1_5730787_5732352

79. Na+/Propionate symporter (periplasm)
   Na+ [extracellular space] + Propionate [extracellular space] <-> Propionate [cytosol] + Na+ [cytosol]
   Genes: NC_010628_1_5730787_5732352

80. L-rhamnose transport via proton symport
   H+ [extracellular space] + L-Rhamnose [extracellular space] <-> H+ [cytosol] + L-Rhamnose [cytosol]
   Genes: NC_010628_1_7593193_7595025

81. D-galacturonate transport via proton symport, reversible, EC 2.A.1.14.-
   H+ [extracellular space] + D-Galacturonate [extracellular space] <-> H+ [cytosol] + D-Galacturonate [cytosol]
   Genes: NC_010628_1_6584522_6583119

82. Xanthosine transport via proton symport
   H+ [extracellular space] + Xanthosine [extracellular space] <-> H+ [cytosol] + Xanthosine [cytosol]
   Genes: NC_010628_1_5860646_5859180

83. L-fucose transport via proton symport
   H+ [extracellular space] + L-Fucose [extracellular space] <-> H+ [cytosol] + L-Fucose [cytosol]
   Genes: NC_010628_1_6587168_6585618

84. L-alanine transport via ABC system (periplasm), EC 3.6.3.22
   H2O [cytosol] + ATP [cytosol] + L-Alanine [extracellular space] -> Phosphate [cytosol] + H+ [cytosol] + ADP [cytosol] + L-Alanine [cytosol]
   Genes: NC_010628_1_3435248_3434127 or NC_010628_1_3552030_3551293 or NC_010628_1_6288685_6287984 or NC_010628_1_6291206_6290460 or NC_010628_1_6293748_6292828 or NC_010628_1_7593181_7594119 or NC_010628_1_7593193_7595025 or NC_010628_1_7810860_7811585

85. L-asparagine transport via ABC system (periplasm), EC 3.6.3.21
   H2O [cytosol] + ATP [cytosol] + L-Asparagine [extracellular space] -> Phosphate [cytosol] + H+ [cytosol] + ADP [cytosol] + L-Asparagine [cytosol]
   Genes: NC_010628_1_3552157_3553659 or NC_010628_1_7810839_7811585

86. arsenite efflux via ATP hydrolysis (periplasm), EC 3.6.3.16, 7.3.2.h
   H2O [cytosol] + ATP [cytosol] + Arsenite [cytosol] -> Phosphate [cytosol] + H+ [cytosol] + ADP [cytosol] + Arsenite [extracellular space]
   Genes: NC_010628_1_5921353_5920187

87. Chloride/proton antiport
   H+ [cytosol] + 2 Cl- [extracellular space] <-> 2 Cl- [cytosol] + H+ [extracellular space]
   Genes: NC_010628_1_2179936_2176880 or NC_010628_1_3098990_3102121 or NC_010628_1_3577820_3579424 or NC_010628_1_5041388_5044462

88. Cyanate transport via proton symport (periplasm)
   H+ [extracellular space] + Cyanate [extracellular space] <-> H+ [cytosol] + Cyanate [cytosol]
   Genes: NC_010628_1_2902122_2901418

89. deoxyguanosine transport in via proton symport (periplasm)
   H+ [extracellular space] + Deoxyguanosine [extracellular space] <-> H+ [cytosol] + Deoxyguanosine [cytosol]
   Genes: NC_010628_1_5860646_5859180

90. ATP:deoxyguanosine 5'-phosphotransferase, EC 2.7.1.113
   ATP + Deoxyguanosine -> H+ + ADP + dGMP  (cytosol)

91. ferrichrome transport via ton system (extracellular)
   H+ [extracellular space] + Ferrichrome [periplasm] <-> H+ [cytosol] + Ferrichrome [extracellular space]
   Genes: NC_010628_1_4332954_4335410

92. ferrichrome transport via ABC system
   H2O [cytosol] + ATP [cytosol] + Ferrichrome [extracellular space] -> Phosphate [cytosol] + H+ [cytosol] + ADP [cytosol] + Ferrichrome [cytosol]
   Genes: NC_010628_1_4332954_4335410

93. Fructose transport via PEP:Pyr PTS (f6p generating) (periplasm)
   Phosphoenolpyruvate [cytosol] + D-Fructose [extracellular space] -> Pyruvate [cytosol] + D-fructose-6-phosphate [cytosol]
   Genes: NC_010628_1_1397548_1396028

94. Mercury (Hg+2) ABC transporter (periplasm)
   H2O [cytosol] + ATP [cytosol] + Hg2+ [cytosol] -> Phosphate [cytosol] + H+ [cytosol] + ADP [cytosol] + Hg2+ [extracellular space]
   Genes: NC_010628_1_2079416_2077431 or NC_010628_1_5047176_5045188

95. K(+)-importing ATPase, EC 3.6.3.10, 3.6.3.12, 7.2.2.d
   H2O [cytosol] + ATP [cytosol] + K+ [extracellular space] -> Phosphate [cytosol] + H+ [cytosol] + ADP [cytosol] + K+ [cytosol]
   Genes: NC_010628_1_7640073_7637302 or NC_010628_1_850438_852477

96. maltotetraose transport via ABC system (periplasm), EC 3.6.3.18, 7.5.2.1
   H2O [cytosol] + ATP [cytosol] + Maltotetraose [extracellular space] -> Phosphate [cytosol] + H+ [cytosol] + ADP [cytosol] + Maltotetraose [cytosol]
   Genes: NC_010628_1_6766852_6767982 or NC_010628_1_7336655_7335300

97. magnesium (Mg+2) transport in/out via proton antiport (periplasm)
   2 H+ [cytosol] + Mg [extracellular space] <-> Mg [cytosol] + 2 H+ [extracellular space]
   Genes: NC_010628_1_3869017_3869769 or NC_010628_1_7781512_7782591

98. Mg2+-importing ATPase, EC 3.6.3.2, 7.2.2.m
   H2O [cytosol] + ATP [cytosol] + Mg [extracellular space] -> Phosphate [cytosol] + H+ [cytosol] + ADP [cytosol] + Mg [cytosol]
   Genes: NC_010628_1_7640118_7637317

99. trehalose transport in via proton symporter
   H+ [extracellular space] + TRHL [extracellular space] <-> H+ [cytosol] + TRHL [cytosol]
   Genes: NC_010628_1_6584522_6583119

100. Thiamine transporter
   H+ [extracellular space] + Thiamin [extracellular space] <-> H+ [cytosol] + Thiamin [cytosol]
   Genes: NC_010628_1_2179936_2176880 or NC_010628_1_5041388_5044480

101. sucrose transport in via proton symport
   H+ [extracellular space] + Sucrose [extracellular space] <-> H+ [cytosol] + Sucrose [cytosol]
   Genes: NC_010628_1_6584522_6583119

102. maltose transport in via proton symport
   Maltose [extracellular space] + H+ [extracellular space] <-> H+ [cytosol] + Maltose [cytosol]
   Genes: NC_010628_1_5538907_5537783 or NC_010628_1_6584522_6583119 or NC_010628_1_6766852_6767982 or NC_010628_1_7336655_7335300 or NC_010628_1_7593193_7595025

103. D-fructose transport in via proton symport
   H+ [extracellular space] + D-Fructose [extracellular space] <-> H+ [cytosol] + D-Fructose [cytosol]
   Genes: NC_010628_1_6584522_6583119

104. Lead (Pb+2) ABC transporter
   H2O [cytosol] + ATP [cytosol] + Pb [cytosol] -> Phosphate [cytosol] + H+ [cytosol] + ADP [cytosol] + Pb [extracellular space]
   Genes: NC_010628_1_1769438_1766838 or NC_010628_1_2079416_2077431 or NC_010628_1_5047176_5045188

105. H+/K+ gastric/non-gastric P-ATPase and ABC ATPase
   H2O [cytosol] + ATP [cytosol] + K+ [extracellular space] -> Phosphate [cytosol] + ADP [cytosol] + H+ [extracellular space] + K+ [cytosol]
   Genes: NC_010628_1_7640073_7637302 or NC_010628_1_850438_852477

106. ydroxyphenylacetate transport in via proton symporter
   H+ [extracellular space] + 4-Hydroxyphenylacetate [extracellular space] <-> H+ [cytosol] + 4-Hydroxyphenylacetate [cytosol]
   Genes: NC_010628_1_5730847_5732349

107. Na+/K+-exchanging ATPase
   H2O [cytosol] + ATP [cytosol] + Na+ [cytosol] + K+ [extracellular space] -> Phosphate [cytosol] + H+ [cytosol] + ADP [cytosol] + Na+ [extracellular space] + K+ [cytosol]
   Genes: NC_010628_1_7640073_7637302 or NC_010628_1_850438_852477

108. potassium sodium antiporter
   Na+ [extracellular space] + K+ [cytosol] <-> Na+ [cytosol] + K+ [extracellular space]
   Genes: NC_010628_1_5438339_5439460

109. L-arabinose transport via ABC system
   H2O [cytosol] + ATP [cytosol] + D-Arabinose [extracellular space] -> Phosphate [cytosol] + H+ [cytosol] + ADP [cytosol] + D-Arabinose [cytosol]
   Genes: NC_010628_1_5860646_5859180 or NC_010628_1_6587168_6585618 or NC_010628_1_7336655_7335300

110. CoA transporter
   CoA [extracellular space] <-> CoA [cytosol]
   Genes: NC_010628_1_2706401_2708119

111. ATP phosphohydrolase (polar-amino-acid-importing), EC 3.6.3.21
   H2O [cytosol] + ATP [cytosol] + Glycine [extracellular space] -> Phosphate [cytosol] + H+ [cytosol] + ADP [cytosol] + Glycine [cytosol]
   Genes: NC_010628_1_3435248_3434127

112. glycine transport in via sodium symport (periplasm)
   Na+ [extracellular space] + Glycine [extracellular space] <-> Glycine [cytosol] + Na+ [cytosol]

113. ATP phosphohydrolase (polar-amino-acid-importing), EC 3.6.3.21
   H2O [cytosol] + ATP [cytosol] + L-Serine [extracellular space] -> Phosphate [cytosol] + H+ [cytosol] + ADP [cytosol] + L-Serine [cytosol]
   Genes: NC_010628_1_3435248_3434127 or NC_010628_1_6288685_6287984 or NC_010628_1_6291206_6290460 or NC_010628_1_6293748_6292828 or NC_010628_1_7810860_7811585

114. Phosphatidylserine syntase (n-C18:0), EC 2.7.8.8
   L-Serine + CDP-1,2-dioctadecanoylglycerol -> 2 H+ + CMP + phosphatidylserine dioctadecanoyl  (cytosol)

115. Phosphatidylserine decarboxylase (n-C18:0), EC 4.1.1.65
   2 H+ + phosphatidylserine dioctadecanoyl -> CO2 + phosphatidylethanolamine dioctadecanoyl  (cytosol)

116. isoheptadecanoyl-CDPdiacylglycerol-serine O-phosphatidyltransferase, EC 2.7.8.8
   L-Serine + CDP-1,2-diisoheptadecanoylglycerol -> 2 H+ + CMP + Diisoheptadecanoylphosphatidylserine  (cytosol)

117. isoheptadecanoyl-phosphatidylserine decarboxylase, EC 4.1.1.65
   2 H+ + Diisoheptadecanoylphosphatidylserine <-> CO2 + Diisoheptadecanoylphosphatidylethanolamine  (cytosol)

118. anteisoheptadecanoyl-CDPdiacylglycerol-serine O-phosphatidyltransferase, EC 2.7.8.8
   L-Serine + CDP-1,2-dianteisoheptadecanoylglycerol -> 2 H+ + CMP + Dianteisoheptadecanoylphosphatidylserine  (cytosol)

119. anteisoheptadecanoyl-phosphatidylserine decarboxylase, EC 4.1.1.65
   2 H+ + Dianteisoheptadecanoylphosphatidylserine <-> CO2 + Dianteisoheptadecanoylphosphatidylethanolamine  (cytosol)

120. rxn11140
   H2O [cytosol] + ATP [cytosol] + Maltodextrin [extracellular space] -> Phosphate [cytosol] + H+ [cytosol] + ADP [cytosol] + Maltodextrin [cytosol]
   Genes: NC_010628_1_5538907_5537783 or NC_010628_1_6766852_6767982 or NC_010628_1_7336655_7335300

121. ammonia transporter
   H+ [extracellular space] + NH3 [extracellular space] -> H+ [cytosol] + NH3 [cytosol]
   Genes: NC_010628_1_4092547_4091252

122. transport of fumarate [extraorganism-cytosol](secondary symport)
   H+ [extracellular space] + Fumarate [periplasm] <-> H+ [cytosol] + Fumarate [cytosol]
   Genes: NC_010628_1_3797942_3799393 or NC_010628_1_6036670_6035435

123. Transport of dicarboxylates, extracellular, EC 2.A.56.-.-
   2 H+ [extracellular space] + Fumarate [extracellular space] <-> 2 H+ [cytosol] + Fumarate [cytosol]
   Genes: NC_010628_1_3797942_3799393 or NC_010628_1_6036670_6035435

124. FUMt3
   Fumarate [cytosol] + H+ [extracellular space] -> H+ [cytosol] + Fumarate [extracellular space]
   Genes: NC_010628_1_3797942_3799393 or NC_010628_1_6036670_6035435

125. transport of no3- [extraorganism-cytosol](secondary symport)
   H+ [extracellular space] + Nitrate [periplasm] <-> H+ [cytosol] + Nitrate [cytosol]
   Genes: NC_010628_1_1880715_1879279

126. nitrate transport in via proton symport
   Nitrate [extracellular space] + H+ [extracellular space] <-> H+ [cytosol] + Nitrate [cytosol]
   Genes: NC_010628_1_1880715_1879279

127. NO3t3
   Nitrate [cytosol] + H+ [extracellular space] -> H+ [cytosol] + Nitrate [extracellular space]
   Genes: NC_010628_1_1880715_1879279

128. nitrate-transporting ATPase, EC 3.6.3.26, 7.3.2.e
   H2O [cytosol] + ATP [cytosol] + Nitrate [extracellular space] -> Phosphate [cytosol] + H+ [cytosol] + ADP [cytosol] + Nitrate [cytosol]
   Genes: NC_010628_1_1878988_1876748 or NC_010628_1_2904707_2902764 or NC_010628_1_2907115_2905754

129. transport of benzoate [periplasm-cytosol](secondary symport) irreversible
   H+ [extracellular space] + Benzoate [extracellular space] <-> H+ [cytosol] + Benzoate [cytosol]
   Genes: NC_010628_1_6036670_6035435

130. transport of fe+2 [extraorganism-cytosol](secondary symport)
   H+ [extracellular space] + Fe2+ [periplasm] -> H+ [cytosol] + Fe2+ [cytosol]
   Genes: NC_010628_1_3390893_3389646 or NC_010628_1_3869017_3869769

131. Transport of Fe2+
   H+ [extracellular space] + Fe2+ [extracellular space] <-> H+ [cytosol] + Fe2+ [cytosol]
   Genes: NC_010628_1_3390893_3389646 or NC_010628_1_3869017_3869769

132. iron (Fe+2) transport out via proton antiport (periplasm)
   Fe2+ [cytosol] + H+ [extracellular space] -> H+ [cytosol] + Fe2+ [extracellular space]
   Genes: NC_010628_1_3390893_3389646 or NC_010628_1_3869017_3869769

133. iron (II) transport via ABC system
   H2O [cytosol] + ATP [cytosol] + Fe2+ [extracellular space] -> Phosphate [cytosol] + H+ [cytosol] + ADP [cytosol] + Fe2+ [cytosol]
   Genes: NC_010628_1_1769438_1766838 or NC_010628_1_3393806_3395197 or NC_010628_1_3432233_3430503 or NC_010628_1_459168_458101 or NC_010628_1_4686946_4685978 or NC_010628_1_5538907_5537783 or NC_010628_1_6101424_6102413 or NC_010628_1_6645766_6647418